L-ornithine biosynthesis I in an organism or community that the file does not name
Subsystem of LPlantarum (Anna-cell/mimeco), a genome-scale metabolic model of an organism or community that the file does not name. It holds 4 reactions and 4 genes.

1. N2-Acetyl-L-ornithine:2-oxoglutarate aminotransferase, EC 2.6.1.11, 2.6.1.69
   2-Oxoglutarate + N-Acetylornithine <=> L-Glutamate + 2-Acetamido-5-oxopentanoate  (cytosol)
   Genes: WP_089178259.1
   KEGG R02283; MetaNetX MNXR95388

2. Acetyl-CoA:L-glutamate N-acetyltransferase, EC 2.3.1.1
   Acetyl-CoA + L-Glutamate => H+ + CoA + N-Acetyl-L-glutamate  (cytosol)
   Genes: WP_022638509.1
   KEGG R00259; MetaNetX MNXR95259

3. ATP:N-acetyl-L-glutamate 5-phosphotransferase, EC 2.7.2.8
   ATP + N-Acetyl-L-glutamate <=> ADP + n-acetylglutamyl-phosphate  (cytosol)
   Genes: WP_003642071.1
   KEGG R02649; MetaNetX MNXR95256

4. N-acetyl-L-glutamate-5-semialdehyde:NADP+ 5-oxidoreductase (phosphrylating), EC 1.2.1.38
   Phosphate + NADP + 2-Acetamido-5-oxopentanoate <=> H+ + NADPH + n-acetylglutamyl-phosphate  (cytosol)
   Genes: WP_022638508.1
   KEGG R03443; MetaNetX MNXR95530